# Methane metabolism - Mesomycoplasma hyopneumoniae J
KEGG pathway mhj00680
Organism: Mesomycoplasma hyopneumoniae J (Prokaryotes > Bacteria > Mycoplasmatota > Mesomycoplasma)
Projected from a reference pathway through KEGG orthologs, so not all of it need apply to this organism.
Class: Metabolism > Energy metabolism

Methane is metabolized principally by methanotrophs and methanogens in the global carbon cycle. Methanotrophs consume methane as the only source of carbon, while methanogens produce methane as a metabolic byproduct. Methylotrophs, which are microorganisms that can obtain energy for growth by oxidizing one-carbon compounds, such as methanol and methane, are situated between methanotrophs and methanogens. Methanogens can obtain energy for growth by converting a limited number of substrates to methane under anaerobic conditions. Three types of methanogenic pathways are known: CO2 to methane, methanol to methane, and acetate to methane. Methanogens use 2-mercaptoethanesulfonate (CoM; coenzyme M) as the terminal methyl carrier in methanogenesis and have four enzymes for CoM biosynthesis. Coenzyme B-Coenzyme M heterodisulfide reductase (Hdr), requiring for the final reaction steps of methanogenic pathway, is divided into two types: cytoplasmic HdrABC in most methanogens and membrane-bound HdrED in Methanosarcina species. In methanotrophs and methyltrophs methane is oxidized to form formaldehyde, which is at the diverging point for further oxidation to CO2 for energy source and assimilation for biosynthesis. There are three pathways that convert formaldehyde to C2 or C3 compounds: serine pathway, ribulose monophosphate pathway, and xylulose monophosphate pathway. The first two pathways are found in prokaryotes and the third is found in yeast. As a special case of methylotrophs, various amines can be used as carbon sources in trimethylamine metabolism.

Formaldehyde assimilation, ribulose monophosphate pathway (module M00345, partly present)
1. D-Ribulose 5-phosphate + Formaldehyde => D-arabino-Hex-3-ulose 6-phosphate. Reaction R05338. No gene is listed for this step.
2. D-arabino-Hex-3-ulose 6-phosphate => D-Fructose 6-phosphate. Reaction R05339. No gene is listed for this step.
3. D-Fructose 6-phosphate => D-Fructose 1,6-bisphosphate. ATP + D-Fructose 6-phosphate <=> ADP + D-Fructose 1,6-bisphosphate (R00756, EC 2.7.1.11). Catalysed by 6-phosphofructokinase 1: pfkA (MHJ_0107).
4. D-Fructose 1,6-bisphosphate <=> D-Glyceraldehyde 3-phosphate. D-Fructose 1,6-bisphosphate <=> Glycerone phosphate + D-Glyceraldehyde 3-phosphate (R01068, EC 4.1.2.13). Catalysed by fructose-bisphosphate aldolase, class II: fba (MHJ_0014), fba-1 (MHJ_0574).

Further reactions
* Glycine => L-Serine. 5,10-Methylenetetrahydrofolate + Glycine + H2O <=> Tetrahydrofolate + L-Serine (R00945, EC 2.1.2.1). Catalysed by glycine hydroxymethyltransferase: glyA (MHJ_0218).
* 2-Phospho-D-glycerate <=> Phosphoenolpyruvate. 2-Phospho-D-glycerate <=> Phosphoenolpyruvate + H2O (R00658, EC 4.2.1.11). Catalysed by enolase 1/2/3: eno (MHJ_0242).
* Acetate <=> Acetyl phosphate. ATP + Acetate <=> ADP + Acetyl phosphate (R00315, EC 2.7.2.1). Catalysed by acetate kinase: ackA (MHJ_0505).
* Acetyl phosphate <=> Acetyl-CoA. Acetyl-CoA + Orthophosphate <=> CoA + Acetyl phosphate (R00230, EC 2.3.1.8). Catalysed by phosphate acetyltransferase: pta (MHJ_0506).
* L-Serine => 5,10-Methylenetetrahydromethanopterin. L-Serine + 5,6,7,8-Tetrahydromethanopterin <=> 5,10-Methylenetetrahydromethanopterin + Glycine + H2O (R09099, EC 2.1.2.1). Catalysed by glycine hydroxymethyltransferase: glyA.
* 2-Phospho-D-glycerate <=> 3-Phospho-D-glycerate (R01518, EC 5.4.2.12). Catalysed by 2,3-bisphosphoglycerate-independent phosphoglycerate mutase: pgm (MHJ_0595).
